Sulfur metabolism - Staphylococcus haemolyticus Sh29/312/L2
KEGG pathway shh00920
Organism: Staphylococcus haemolyticus Sh29/312/L2 (Prokaryotes > Bacteria > Bacilli > Staphylococcus)
Genes are placed on KEGG's reference pathway by orthology. The organism may not use every step.
Class: Metabolism > Energy metabolism

Sulfur is an essential element for life and the metabolism of organic sulfur compounds plays an important role in the global sulfur cycle. Sulfur occurs in various oxidation states ranging from +6 in sulfate to -2 in sulfide (H2S). Sulfate reduction can occur in both an energy consuming assimilatory pathway and an energy producing dissimilatory pathway. The assimilatory pathway, which is found in a wide range of organisms, produces reduced sulfur compounds for the biosynthesis of S-containing amino acids and does not lead to direct excretion of sulfide. In the dissimilatory pathway, which is restricted to obligatory anaerobic bacterial and archaeal lineages, sulfate (or sulfur) is the terminal electron acceptor of the respiratory chain producing large quantities of inorganic sulfide. Both pathways start from the activation of sulfate by reaction with ATP to form adenylyl sulfate (APS). In the assimilatory pathway APS is converted to 3'-phosphoadenylyl sulfate (PAPS) and then reduced to sulfite, and sulfite is further reduced to sulfide by the assimilatory sulfite reductase. In the dissimilatory pathway APS is directly reduced to sulfite, and sulfite is further reduced to sulfide by the dissimilatory sulfite reductase. The capacity for oxidation of sulfur is quite widespread among bacteria and archaea, comprising phototrophs and chemolithoautotrophs. The SOX (sulfur-oxidation) system is a well-known sulfur oxidation pathway and is found in both photosynthetic and non-photosynthetic sulfur-oxidizing bacteria. Green sulfur bacteria and purple sulfur bacteria carry out anoxygenic photosynthesis with reduced sulfur compounds such as sulfide and elemental sulfur, as well as thiosulfate (in some species with the SOX system), as the electron donor for photoautotrophic growth. In some chemolithoautotrophic sulfur oxidizers (such as Thiobacillus denitrificans), it has been suggested that dissimilatory sulfur reduction enzymes operate in the reverse direction, forming a sulfur oxidation pathway from sulfite to APS and then to sulfate.

Assimilatory sulfate reduction, sulfate => H2S (module M00176, complete in this genome)
Step 1: Sulfate <=> Adenylyl sulfate. ATP + Sulfate <=> Diphosphate + Adenylyl sulfate (R00529, EC 2.7.7.4). Catalysed by sulfate adenylyltransferase: sat (ShL2_00326).
Step 2: Adenylyl sulfate => 3'-Phosphoadenylyl sulfate. ATP + Adenylyl sulfate <=> ADP + 3'-Phosphoadenylyl sulfate (R00509, EC 2.7.1.25). Catalysed by adenylylsulfate kinase: cysC (ShL2_00327).
Step 3: 3'-Phosphoadenylyl sulfate => Sulfite. Thioredoxin + 3'-Phosphoadenylyl sulfate <=> Thioredoxin disulfide + Sulfite + Adenosine 3',5'-bisphosphate (R02021, EC 1.8.4.8). Catalysed by phosphoadenosine phosphosulfate reductase: cysH (ShL2_00320).
Step 4: Sulfite <=> Hydrogen sulfide. Hydrogen sulfide + 3 NADP+ + 3 H2O <=> Sulfite + 3 NADPH + 3 H+ (R00858, EC 1.8.1.2). Catalysed by sulfite reductase (NADPH) flavoprotein alpha-component: cysJ (ShL2_00321); sulfite reductase (NADPH) hemoprotein beta-component: cysI (ShL2_00322).

Cysteine biosynthesis, serine => cysteine (module M00021, complete in this genome)
Step 1: L-Serine => O-Acetyl-L-serine. L-Serine + Acetyl-CoA <=> O-Acetyl-L-serine + CoA (R00586, EC 2.3.1.30). Catalysed by serine O-acetyltransferase: cysE (ShL2_02266).
Step 2: O-Acetyl-L-serine + Hydrogen sulfide => L-Cysteine. O-Acetyl-L-serine + Hydrogen sulfide <=> L-Cysteine + Acetate (R00897, EC 2.5.1.47). Catalysed by cysteine synthase: cysK (ShL2_02283).

Further reactions
3'-Phosphoadenylyl sulfate => Adenylyl sulfate. 3'-Phosphoadenylyl sulfate + H2O <=> Adenylyl sulfate + Orthophosphate (R00508, EC 3.1.3.7). Catalysed by bifunctional oligoribonuclease and PAP phosphatase NrnA: ShL2_01106.
O-Succinyl-L-homoserine + Hydrogen sulfide => Succinate + L-Homocysteine. O-Succinyl-L-homoserine + Hydrogen sulfide <=> L-Homocysteine + Succinate (R01288, EC 2.5.1.48). Catalysed by cystathionine gamma-synthase: ShL2_02431.
L-Homocysteine => Hydrogen sulfide. L-Homocysteine + H2O <=> Hydrogen sulfide + Ammonia + 2-Oxobutanoate (R01283, EC 4.4.1.2). Catalysed by cystathionine gamma-lyase / homocysteine desulfhydrase: metB_2 (ShL2_02333).
L-Homoserine => O-Succinyl-L-homoserine. Succinyl-CoA + L-Homoserine <=> CoA + O-Succinyl-L-homoserine (R01777, EC 2.3.1.46). Catalysed by homoserine O-acetyltransferase/O-succinyltransferase: metX (ShL2_00011).

Modules complete in this genome
Cysteine biosynthesis, serine => cysteine (M00021)
Assimilatory sulfate reduction, sulfate => H2S (M00176)
